Triacylglycerol metabolism TG(10:0/12:0/18:1(9Z)) (PW007599)

Organism: Saccharomyces cerevisiae S288C
Source: YMDB

Proteins:
Diacylglycerol O-acyltransferase 1 (DGA1, YOR245C, Q08650); Probable 1-acyl-sn-glycerol-3-phosphate acyltransferase (SLC1, YDL052C, P33333); Glycerol-3-phosphate O-acyltransferase 1 (GPT1, YBL011W, P32784); Glycerol-3-phosphate O-acyltransferase 2 (GPT2, YKR067W, P36148); Lysophospholipid acyltransferase (ALE1, YOR175C, Q08548); CTP-dependent diacylglycerol kinase 1 (DGK1, YOR311C, Q12382); Sterol esterase TGL1 (TGL1, YKL140W, P34163); Lipase 2 (TGL2, YDR058C, P54857); Lipase 3 (TGL3, YMR313C, P40308); Lipase 5 (TGL5, YOR081C, Q12043); Lipase 4 (TGL4, YKR089C, P36165); Monoglyceride lipase (YJU3, YKL094W, P28321); Phosphatidic acid phosphohydrolase 1 (PAH1, YMR165C, P32567); Lysophosphatidic acid:oleoyl-CoA acyltransferase 1 (LOA1, YPR139C, Q06508)

Metabolites:
Coenzyme A; CDP; Palmitic acid; Glycerol 3-phosphate; Cytidine triphosphate; Glycerol; cerotic acid; hydron; water; phosphate; PA(16:0/16:1(9Z)); DG(10:0/18:1(9Z)/0:0); LPA(10:0/0:0); MG(12:0/0:0/0:0); PA(10:0/18:1(9Z)); TG(10:0/12:0/18:1(9Z))

Reactions of these enzymes among the pathway's metabolites:
1. DG(10:0/18:1(9Z)/0:0) + Cytidine triphosphate => PA(10:0/18:1(9Z)) + Hydrogen Ion + CDP; enzyme: CTP-dependent diacylglycerol kinase 1 (DGK1)
2. PA(10:0/18:1(9Z)) + Water => DG(10:0/18:1(9Z)/0:0) + Phosphate; enzyme: Phosphatidic acid phosphohydrolase 1 (PAH1)
3. DG(10:0/18:1(9Z)/0:0) + water => hydron + Palmitic acid + MG(12:0/0:0/0:0); enzyme: Lipase 3 (TGL3)
4. MG(12:0/0:0/0:0) + water => Palmitic acid + hydron + Glycerol; enzyme: Monoglyceride lipase (YJU3)